Cysteine and methionine metabolism in Wolinella succinogenes DSM 1740
Subsystem of KBase model GCF_000196135.1, a genome-scale metabolic model of Wolinella succinogenes DSM 1740. It holds 12 reactions and 12 genes.
The model file names no subsystems; reactions are grouped by the subsystem or pathway that their identifiers have in BiGG, VMH, KEGG or MetaCyc, so a group may be only a fragment of its pathway.

reaction | equation | compartment | EC | gene rule | PMID
acetyl-CoA:L-serine O-acetyltransferase | Acetyl-CoA + L-Serine → CoA + O-Acetyl-L-serine | cytosol | 2.3.1.30 | WS_RS02710 | -
O3-acetyl-L-serine:hydrogen-sulfide 2-amino-2-carboxyethyltransferase | H2S + O-Acetyl-L-serine → Acetate + L-Cysteine | cytosol | 2.5.1.47, 2.5.1.65 | WS_RS05685 | -
O4-succinyl-L-homoserine:hydrogen sulfide S-(3-amino-3-carboxypropyl)transferase | H2S + O-Succinyl-L-homoserine → Succinate + Homocysteine | cytosol | 2.5.1.-, 2.5.1.48 | WS_RS04870 and WS_RS08900 and WS_RS04885 | -
5-Methyltetrahydropteroyltri-L-glutamate:L-homocysteine S-methyltransferase | Homocysteine + 5-Methyltetrahydropteroyltri-L-glutamate ⇌ L-Methionine + Tetrahydropteroyltri-L-glutamate | cytosol | 2.1.1.14 | WS_RS01330 and WS_RS08605 | -
ATP:L-methionine S-adenosyltransferase | H2O + ATP + L-Methionine → Phosphate + PPi + S-Adenosyl-L-methionine + H+ | cytosol | 2.5.1.6 | WS_RS09375 | -
S-adenosyl-L-methionine carboxy-lyase [(5-deoxy-5-adenosyl)(3-aminopropyl)methylsulfonium-forming] | S-Adenosyl-L-methionine + H+ → CO2 + S-Adenosylmethioninamine | cytosol | 4.1.1.50 | - | -
S-Adenosylmethioninamine:putrescine 3-aminopropyltransferase | Putrescine + S-Adenosylmethioninamine → H+ + 5-Methylthioadenosine + Spermidine | cytosol | 2.5.1.16 | WS_RS10125 | -
5-Methyltetrahydrofolate:L-homocysteine S-methyltransferase | Homocysteine + 5-Methyltetrahydrofolate ⇌ L-Methionine + Tetrahydrofolate | cytosol | 2.1.1.13 | WS_RS05905 | -
ATP:S5-methyl-5-thio-D-ribose 1-phosphotransferase | ATP + 5-Methylthio-D-ribose ⇌ ADP + H+ + methylthioribose-1-phosphate | cytosol | 2.7.1.100 | WS_RS03200 | -
Acetyl-CoA:L-homoserine O-acetyltransferase | Acetyl-CoA + L-Homoserine → CoA + O-Acetyl-L-homoserine | cytosol | 2.3.1.31 | WS_RS08895 | -
O-acetyl-L-homoserine acetate-lyase (L-homocysteine forming) | H2S2O3 + O-Acetyl-L-homoserine + trdrd → Acetate + H+ + Sulfite + Homocysteine + trdox | cytosol | - | WS_RS04870 and WS_RS08900 and WS_RS04885 | -
O-acetyl-L-homoserine:hydrogen sulfide S-(3-amino-3-carboxypropyl)transferase | H2S + O-Acetyl-L-homoserine → Acetate + Homocysteine | cytosol | 2.5.1.49, 4.2.99.10 | WS_RS04870 and WS_RS08900 and WS_RS04885 | -

Genes: WS_RS02710, WS_RS05685, WS_RS04870, WS_RS08900, WS_RS04885, WS_RS01330, WS_RS08605, WS_RS09375, WS_RS03200, WS_RS08895, WS_RS05905, WS_RS10125